AGORA2 Enterococcus faecalis T10: NAD metabolism
Organism: Enterococcus faecalis T10
11 reactions and 9 genes.

1. NAD Kinase (NADK), EC 2.7.1.23
   ATP + Nicotinamide adenine dinucleotide -> ADP + proton + Nicotinamide adenine dinucleotide phosphate  (cytosol)
   Genes: WMW_RS13710

2. NAD kinase (dTTP) (NADK2), EC 2.7.1.23
   dTTP + Nicotinamide adenine dinucleotide -> dTDP + proton + Nicotinamide adenine dinucleotide phosphate  (cytosol)
   Genes: WMW_RS13710

3. NADH peroxidase (NPR)
   Hydrogen peroxide + proton + Nicotinamide adenine dinucleotide - reduced -> 2 Water + Nicotinamide adenine dinucleotide  (cytosol)
   Genes: WMW_RS11270

4. Purine-Nucleoside Phosphorylase (PNP), EC 2.4.2.-, 2.4.2.1
   hydrogenphosphate + N-Ribosylnicotinamide <-> proton + Nicotinamide + alpha-D-Ribose 1-phosphate  (cytosol)
   Genes: (WMW_RS04235 or WMW_RS04230) or WMW_RS04230

5. nicotinamidase (NNAM), EC 3.5.1.19
   Water + Nicotinamide -> Nicotinate + Ammonium  (cytosol)
   Genes: WMW_RS16170

6. NAPRTase (NAPRT), EC 2.4.2.11
   proton + Nicotinate + 5-Phospho-alpha-D-ribose 1-diphosphate -> Nicotinate D-ribonucleotide + Diphosphate  (cytosol)
   Genes: WMW_RS13515

7. Nicotinate-Nucleotide Adenylyltransferase (NNATr), EC 2.7.7.1, 2.7.7.18
   ATP + proton + Nicotinate D-ribonucleotide -> Deamino-NAD+ + Diphosphate  (cytosol)
   Genes: 1169295.3.2270_4.peg

8. NAD synthase (nh3) (NADS1), EC 6.3.1.5, 6.3.5.1
   ATP + Deamino-NAD+ + Ammonium -> AMP + proton + Nicotinamide adenine dinucleotide + Diphosphate  (cytosol)
   Genes: 1169295.3.2035.peg

9. Nicotinate-nucleotide dimethylbenzimidazole phosphoribosyltransferase (NNDMBRT), EC 2.4.2.21
   5,6-Dimethylbenzimidazole + Nicotinate D-ribonucleotide -> N1-(5-Phospho-alpha-D-ribosyl)-5,6-dimethylbenzimidazole + proton + Nicotinate  (cytosol)

10. nucleotide phosphatase (NP1_r), EC 2.4.2.1
   proton + Nicotinate + alpha-D-Ribose 1-phosphate <-> Nicotinate D-ribonucleoside + hydrogenphosphate  (cytosol)
   Genes: WMW_RS04230 or WMW_RS04235

11. Nicotinate D-Ribonucleotide Phosphohydrolase (NT5C), EC 3.1.3.-, 3.1.3.5
   Water + Nicotinate D-ribonucleotide -> Nicotinate D-ribonucleoside + hydrogenphosphate  (cytosol)
   Genes: WMW_RS03775